Bifidobacterium angulatum DSM 20098 (cgj-tang/MAMBO_MCMC_run): Lysine metabolism
Organism: Bifidobacterium angulatum DSM 20098 = JCM 7096
4 reactions.
The model file names no subsystems; reactions are grouped by the subsystem or pathway that their identifiers have in BiGG, VMH, KEGG or MetaCyc, so a group may be only a fragment of its pathway.

- LL-2,6-Diaminoheptanedioate + 2-Oxoglutarate <-> L-glutamate(1-) + Water + proton + 2,3,4,5-Tetrahydrodipicolinate in the cytosol. L,L-diaminopimelate aminotransferase (EC 2.6.1.83), no gene assigned.
- L-allysine -> Water + proton + 1-piperideine-6-carboxylate in the cytosol. 2-Aminoadipate 6-semialdehyde (EC 1.4.1.18), no gene assigned.
- 6-amino-2-oxohexanoic acid <-> 1-piperideine-2-carboxylate + Water in the cytosol. 6-Amino-2-oxohexanoate cyclation, no gene assigned.
- L-2-Amino-6-oxopimelate -> Water + proton + 2,3,4,5-Tetrahydrodipicolinate in the cytosol. L-2-Amino-6-oxopimelate conversion to 2,3,4,5-Tetrahydrodipicolinate (spontaneous), no gene assigned.